One subsystem of Model Exported from COBRA Toolbox (emilpaulitz/PCM), a genome-scale metabolic model of Arabidopsis thaliana: 6 reactions and 11 genes.

1. 1-deoxy-D-xylulose-5-phosphate_isomeroreductase, EC 1.1.1.267
   Nicotinamide adenine dinucleotide phosphate + 2-C-Methyl-D-erythritol_4-phosphate <=> Nicotinamide adenine dinucleotide phosphate - reduced + H+, proton + 1-Deoxy-D-xylulose_5-phosphate  (chloroplast)
   Genes: LOC11438073 or LOC25500270
   Rhea 13717, 13718; KEGG R05688; MetaNetX MNXR153413

2. 1-deoxy-D-xylulose-5-phosphate_synthase, EC 2.2.1.7
   Pyruvate + H+, proton + Glyceraldehyde 3-phosphate => CO2, carbon dioxide + 1-Deoxy-D-xylulose_5-phosphate  (chloroplast)
   Genes: LOC11405342 or LOC11441515 or LOC25501402 or lcl_NC_053043.1_prot_XP_003594033.1_898 or lcl_NC_053045.1_prot_XP_003609567.1_5823
   Rhea 12605, 12606; KEGG R05636; MetaNetX MNXR153417

3. 2-C-methyl-D-erythritol 4-phosphate cytidylyltransferase, EC 2.7.7.60
   Cytidine triphosphate + H+, proton + 2-C-Methyl-D-erythritol_4-phosphate <=> Diphosphate, Pyrophosphate + 4-Cytidine_5-diphospho-2-C-methyl-D-erythritol  (chloroplast)
   Genes: LOC25494363
   Rhea 13429, 13430; KEGG R05633; MetaNetX MNXR153215

4. CDP-ME_kinase, EC 2.7.1.148
   Adenosine 5-triphosphate + 4-Cytidine_5-diphospho-2-C-methyl-D-erythritol => Adenosine 5-diphosphate + H+, proton + 2-Phospho-4-cytidine_5-diphospho-2-C-methyl-D-erythritol  (chloroplast)
   Genes: LOC25490472
   Rhea 18437, 18438; KEGG R05634; MetaNetX MNXR153163

5. (E)-4-hydroxy-3-methylbut-2-enyl-diphosphate synthase, EC 1.17.7.1
   H+, proton + 2 Reduced ferredoxin + 2-C-Methyl-D-erythritol 2 4-cyclodiphosphate => H2O, water + 2 Oxidized ferredoxin + [PR0101] 1-Hydroxy-2-methyl-2-butenyl_4-diphosphate  (chloroplast)
   Genes: LOC11413255 or lcl_NC_053043.1_prot_XP_024632500.1_4162
   KEGG R08689; MetaNetX MNXR196167

6. dimethylallyltranstransferase_d0, EC 2.5.1.1
   [PR0101] Isopentenyl_diphosphate + Dimethylallyl_diphosphate => Diphosphate, Pyrophosphate + Geranyl_diphosphate  (chloroplast)
   Rhea 22408, 22409; KEGG R01658; MetaNetX MNXR97512

Subsystem: terpenoid backbone biosynthesis, MEP/DOXP pathway